1408438.3 (emmamglass/ProbioticsAndWomensHealth): Benzoate degradation
Organism: Hutsoniella sourekii ATCC 700629
6 reactions and 6 genes.
The model file names no subsystems; reactions are grouped by the subsystem or pathway that their identifiers have in BiGG, VMH, KEGG or MetaCyc, so a group may be only a fragment of its pathway.
Gene identifiers with a prefix, such as abae:CL176_09120, appear to be sequence matches in KEGG and can belong to other species.

- 3-Sulfocatechol + H2O + O2 → 2-Hydroxymuconate + 2 H+ + Sulfite in the cytosol. 2,3-dihydroxybenzenesulfonate 2,3-dioxygenase (EC 1.13.11.2), encoded by abae:CL176_09120.
- 2-Hydroxymuconate ⇌ 4-Oxalocrotonate in the cytosol. 4-oxalocrotonate tautomerase (EC 5.3.2.-, 5.3.2.6), encoded by adc:FOC79_03945.
- 2,3-Dihydroxybenzoate + H+ → CO2 + Catechol in the cytosol. 2,3-Dihydroxybenzoate carboxy-lyase (EC 4.1.1.46), encoded by psin:CAK95_14285.
- Catechol + O2 → 2-Hydroxymuconic semialdehyde + H+ in the cytosol. Catechol:oxygen 2,3-oxidoreductase(decyclizing) (EC 1.13.11.2), encoded by abae:CL176_09120.
- Protocatechuate + O2 → 3-Carboxy-cis,cis-muconate + 2 H+ in the cytosol. Protocatechuate:oxygen 3,4-oxidoreductase (decyclizing) (EC 1.13.11.3), encoded by sti:Sthe_0603 or asan:AWM72_06165.
- NADPH + H+ + Acetoacetyl-CoA ⇌ NADP + (S)-3-Hydroxybutyryl-CoA in the cytosol. (S)-3-Hydroxybutanoyl-CoA:NADP+ oxidoreductase (EC 1.1.1.157), encoded by aun:AWM73_08770.

Genes: abae:CL176_09120, psin:CAK95_14285, sti:Sthe_0603, asan:AWM72_06165, adc:FOC79_03945, aun:AWM73_08770